Organism: Homo sapiens
Category: Metabolite Pathway / Metabolic

Description:
A triglyceride (TG, triacylglycerol, TAG, or triacylglyceride) is an ester derived from glycerol and three fatty acids. Triglycerides are the main constituents of body fat in humans and other animals, as well as vegetable fat. They are also present in the blood to enable the bidirectional transference of adipose fat and blood glucose from the liver, and are a major component of human skin oils. (Wikipedia) De novo biosynthesis of triglycerides is also known as the phosphatidic acid pathway, and it is mainly associated with the liver and adipose tissue. All membrane-localized enzymes are coloured dark green in the image. First, dihydroxyacetone phosphate (or glycerone phosphate) from glycolysis is used by the cytosolic enzyme glycerol-3-phosphate dehydrogenase [NAD(+)] to synthesize sn-glycerol 3-phosphate. Second, the mitochondrial outer membrane enzyme glycerol-3-phosphate acyltransferase esterifies an acyl-group to the sn-1 position of sn-glycerol 3-phosphate to form 1-acyl-sn-glycerol 3-phosphate (lysophosphatidic acid or LPA). The next three steps are localized to the endoplasmic reticulum membrane. The enzyme 1-acyl-sn-glycerol-3-phosphate acyltransferase converts LPA into phosphatidic acid (1,2-diacyl-sn-glycerol 3-phosphate) by esterifying an acyl-group to the sn-2 position of the glycerol backbone. Next, magnesium-dependent phosphatidate phosphatase catalyzes the conversion of phosphatidic acid into diacylglycerol. Last, the enzyme diacylglycerol O-acyltransferase synthesizes triacylglycerol from diacylglycerol and a fatty acyl-CoA.

Proteins:
Glycerol-3-phosphate acyltransferase 1, mitochondrial (GPAM, Q9HCL2); Glycerol-3-phosphate dehydrogenase [NAD(+)], cytoplasmic (GPD1, P21695); 1-acyl-sn-glycerol-3-phosphate acyltransferase alpha (AGPAT1, Q99943); Diacylglycerol O-acyltransferase 1 (DGAT1, O75907); Phosphatidate phosphatase LPIN1 (LPIN1, Q14693)

Metabolites:
Coenzyme A; DG(18:2(9Z,12Z)/18:1(11Z)/0:0); Dihydroxyacetone phosphate; Eicosatetraenoyl-CoA; Glycerol 3-phosphate; Hydrogen Ion; LPA(18:2(9Z,12Z)/0:0); Linoleoyl-CoA; NAD; NADH; PA(18:2(9Z,12Z)/18:1(11Z)); Phosphate; TG(18:2(9Z,12Z)/18:1(11Z)/20:4(8Z,11Z,14Z,17Z)); Water; cis-Vaccenoyl-CoA

Reactions and transport:
1. NADH + Dihydroxyacetone phosphate + Hydrogen Ion => NAD + Glycerol 3-phosphate; catalyst: Glycerol-3-phosphate dehydrogenase [NAD(+)], cytoplasmic (GPD1)
2. Linoleoyl-CoA + Glycerol 3-phosphate => Coenzyme A + LPA(18:2(9Z,12Z)/0:0); catalyst: Glycerol-3-phosphate acyltransferase 1, mitochondrial (GPAM)
3. LPA(18:2(9Z,12Z)/0:0) + cis-Vaccenoyl-CoA => Coenzyme A + PA(18:2(9Z,12Z)/18:1(11Z)); catalyst: 1-acyl-sn-glycerol-3-phosphate acyltransferase alpha (AGPAT1)
4. Water + PA(18:2(9Z,12Z)/18:1(11Z)) => DG(18:2(9Z,12Z)/18:1(11Z)/0:0) + Phosphate; catalyst: Phosphatidate phosphatase LPIN1 (LPIN1)
5. DG(18:2(9Z,12Z)/18:1(11Z)/0:0) + Eicosatetraenoyl-CoA => Coenzyme A + TG(18:2(9Z,12Z)/18:1(11Z)/20:4(8Z,11Z,14Z,17Z)); catalyst: Diacylglycerol O-acyltransferase 1 (DGAT1)

Linked pathways:
Glycolysis via Dihydroxyacetone phosphate

References:
PMID 18238778, PMID 21873652, PMID 16214399, PMID 8944226, PMID 24549054, PMID 7772607, PMID 14702039, PMID 17974005

Pathway: De Novo Triacylglycerol Biosynthesis TG(18:2(9Z,12Z)/18:1(11Z)/20:4(8Z,11Z,14Z,17Z)) (SMP0024232, PW025107)